EMBL GEMs Pseudoramibacter alactolyticus ATCC 23263: Aromatic Compound degradation
Organism: Pseudoramibacter alactolyticus ATCC 23263
9 reactions and 3 genes.
The model file names no subsystems; reactions are grouped by the subsystem or pathway that their identifiers have in BiGG, VMH, KEGG or MetaCyc, so a group may be only a fragment of its pathway.

- 4-Hydroxybenzoate + ATP + Coenzyme A -> AMP + Diphosphate + 4 hydroxybenoyl CoA in the cytosol. 4-hydroxybenzoate--coenzyme A ligase (EC 6.2.1.27), no gene assigned.
- 4-Hydroxybenzoate + Succinyl-CoA <-> Succinate + 4 hydroxybenoyl CoA in the cytosol. Succinyl:4-hydroxybenzoate CoA transferase, encoded by HMPREF0721_RS10125.
- Succinyl-CoA + Benzylsuccinate <-> Succinate + Benzylsuccinyl-CoA in the cytosol. Benzylsuccinate CoA-transferase (EC 2.8.3.15), encoded by HMPREF0721_RS00210 and HMPREF0721_RS01280.
- 4 H+ + Succinyl-CoA + Benzoate <-> Succinate + Benzoyl-CoA in the cytosol. Succinyl:benzoate CoA transferase, encoded by HMPREF0721_RS10125.
- Coenzyme A + 4 H+ + O-Succinylbenzoyl-CoA <-> Succinyl-CoA + Benzoyl-CoA in the cytosol. Benzoylsuccinyl-CoA thiolase, no gene assigned.
- Flavin adenine dinucleotide reduced + E-Phenylitaconyl-CoA -> Flavin adenine dinucleotide oxidized + Benzylsuccinyl-CoA in the cytosol. Benzylsuccinyl-CoA dehydrogenase, no gene assigned.
- Fumarate + Toluene <-> Benzylsuccinate in the cytosol. Benzylsuccinate synthase (EC 4.1.99.11), no gene assigned.
- H2O + E-Phenylitaconyl-CoA <-> (Hydroxymethylphenyl)succinyl-CoA in the cytosol. Phenylitaconyl-CoA hydratase (EC 4.2.1.-), no gene assigned.
- Nicotinamide adenine dinucleotide + (Hydroxymethylphenyl)succinyl-CoA <-> H+ + Nicotinamide adenine dinucleotide - reduced + O-Succinylbenzoyl-CoA in the cytosol. 2-[hydroxy(phenyl)methyl]-succinyl-CoA dehydrogenase, no gene assigned.

Genes: HMPREF0721_RS00210, HMPREF0721_RS01280, HMPREF0721_RS10125